2016_01_18_meoh_models (marichards/methanococcus): Selenocysteine metabolism
Organism: an organism or community that the file does not name
6 reactions and 4 genes.

1. Seryl-tRNA synthetase (selenocysteine) (rxn09249[c0]), EC 6.1.1.11
   ATP + L-Serine + tRNA(SeCys) <=> PPi + AMP + L-Seryl-tRNA(Sec)  (cytosol)
   Genes: mmp0879

2. L-seryl-tRNA(Sec) kinase (rxn11751[c0]), EC 2.7.1.-
   ATP + L-Seryl-tRNA(Sec) <=> ADP + O-Phosphoseryl-tRNA(Sec)  (cytosol)
   Genes: mmp1490

3. O-phosphoseryl-tRNA(Sec) selenium transferase (rxn11752[c0]), EC 2.9.1.-
   3 H+ + Selenophosphate + O-Phosphoseryl-tRNA(Sec) <=> PPi + L-Selenocysteinyl-tRNA(Sec)  (cytosol)
   Genes: mmp0595

4. rxn11950 (rxn11950[c0])
   L-Selenocysteinyl-tRNA(Sec) <=> Selenoprotein  (cytosol)

5. Hydrogen selenide:NADP+ oxidoreductase (rxn11571[c0]), EC 1.8.1.-
   3 H2O + 3 NADP + Selenide <=> 3 H+ + 3 NADPH + Selenite  (cytosol)
   Genes: mmp0959

6. Selenite:NADP+ oxidoreductase (rxn07210[c0]), EC 1.97.1.9
   H2O + NADP + Selenite <=> NADPH + Selenate  (cytosol)